EMBL GEMs Meiothermus silvanus DSM 9946: Lysine metabolism
Organism: Meiothermus silvanus DSM 9946
16 reactions and 11 genes.
The model file names no subsystems; reactions are grouped by the subsystem or pathway that their identifiers have in BiGG, VMH, KEGG or MetaCyc, so a group may be only a fragment of its pathway.

reaction | equation | compartment | EC | gene rule | PMID
LYSMO: Lysine oxygenase | L-Lysine + O2 => CO2 + H+ + H2O + 5-Aminopentanamide | cytosol | 1.13.12.2 | - | -
APENTAMAH | H2O + 5-Aminopentanamide => 5-Aminopentanoate + Ammonia | cytosol | 3.5.1.30 | WP_013157818.1 | -
APTNAT: 5-aminopentanoate:2-oxoglutarate aminotransferase | 2-Oxoglutarate + 5-Aminopentanoate <=> L-Glutamate + 5-Oxopentanoate | cytosol | 2.6.1.48 | WP_013158799.1 | -
AATA: 2 aminoadipate transaminase | L-Glutamate + 2 Oxoadipate <=> 2-Oxoglutarate + L 2 Aminoadipate | cytosol | 2.6.1.39 | - | -
OXPTNDH: Glutarate-semialdehyde:NAD+ oxidoreductase | H2O + NAD+ + 5-Oxopentanoate => 2 H+ + NADH + Glutarate | cytosol | 1.2.1.20 | WP_013157558.1 or WP_013158607.1 or WP_013159635.1 | -
GLCOAS: Glutaryl-CoA synthetase | ATP + CoA + Glutarate => ADP + Phosphate + Glutaryl-CoA | cytosol | 6.2.1.6 | WP_013158597.1 | -
GLUTCOADHc: Glutaryl-CoA dehydrogenase (citosol) | FAD + H+ + Glutaryl-CoA => Crotonoyl-CoA + CO2 + FADH2 | cytosol | 1.3.99.7 | WP_013158915.1 | -
LYSRC: Lysine racemase | L-Lysine <=> D-Lysine | cytosol | 5.1.1.9 | - | -
DLYSPYRAT: D Lysinepyruvate aminotransferase | Pyruvate + D-Lysine <=> D-Alanine + 6-Amino-2-oxohexanoate | cytosol | - | - | -
AOXHEXCYCL: PPD2CSPp spontaneous cyclization reaction | 6-Amino-2-oxohexanoate <=> H2O + Delta1-Piperideine-2-carboxylate | cytosol | - | - | -
1PPDCRc: L PipecolateNADP 2 oxidoreductase | H+ + NADPH + Delta1-Piperideine-2-carboxylate => NADP+ + L-Pipecolate | cytosol | 1.5.1.21 | WP_013157503.1 | -
LPCOXc: L Pipecolateoxygen 1 6 oxidoreductase | O2 + L-Pipecolate => H+ + Hydrogen peroxide + 2,3,4,5-Tetrahydropyridine-2-carboxylate | cytosol | 1.5.3.7 | WP_013158397.1 | -
AADSACYCL: AAPSAS | H+ + H2O + 2,3,4,5-Tetrahydropyridine-2-carboxylate <=> L 2 Aminoadipate 6 semialdehyde | cytosol | 1.2.1.31, 1.4.1.18 | - | -
AASAD3: L-aminoadipate-semialdehyde dehydrogenase (NADH) | H2O + NAD+ + L 2 Aminoadipate 6 semialdehyde => 2 H+ + NADH + L 2 Aminoadipate | cytosol | 1.2.1.31 | - | -
OXOADLR: 2 Oxoadipatelipoamde 2 oxidoreductase decarboxylating and acceptor succinylating | H+ + 2 Oxoadipate + Lipoamide => CO2 + S-Glutaryldihydrolipoamide | cytosol | 1.2.4.2 | WP_013158372.1 | -
GLCOASYNT: Glutaryl CoAdihydrolipoamide S succinyltransferase | CoA + S-Glutaryldihydrolipoamide => Dihydrolipoamide + Glutaryl-CoA | cytosol | 2.3.1.61 | WP_013158371.1 | -